Parabacteroides johnsonii DSM 18315 (cgj-tang/MAMBO_MCMC_run): Tyrosine, Tryptophan, and Phenylalanine Metabolism
Organism: Parabacteroides johnsonii DSM 18315
17 reactions and 19 genes.
The model file names no subsystems; reactions are grouped by the subsystem or pathway that their identifiers have in BiGG, VMH, KEGG or MetaCyc, so a group may be only a fragment of its pathway.

1. 3-deoxy-D-arabino-heptulosonate 7-phosphate synthetase (DDPA), EC 4.1.2.15
   D-Erythrose 4-phosphate + Water + Phosphoenolpyruvate → 2-Dehydro-3-deoxy-D-arabino-heptonate 7-phosphate + hydrogenphosphate  (cytosol)
   Genes: 0000000.0.peg.969

2. 3-dehydroquinate synthase (DHQS), EC 4.2.3.4
   2-Dehydro-3-deoxy-D-arabino-heptonate 7-phosphate → 3-Dehydroquinate + hydrogenphosphate  (cytosol)
   Genes: 0000000.0.peg.804

3. 3-dehydroquinate dehydratase, irreversible (DHQTi), EC 4.2.1.10
   3-Dehydroquinate → 3-Dehydroshikimate + Water  (cytosol)
   Genes: 0000000.0.peg.139

4. shikimate dehydrogenase (SHK3Dr), EC 1.1.1.25
   3-Dehydroshikimate + proton + Nicotinamide adenine dinucleotide phosphate - reduced ⇌ Nicotinamide adenine dinucleotide phosphate + Shikimate  (cytosol)
   Genes: 0000000.0.peg.1621

5. shikimate kinase (SHKK), EC 2.7.1.71
   ATP + Shikimate → ADP + proton + Shikimate 5-phosphate  (cytosol)
   Genes: 537006.5.peg.642

6. 3-phosphoshikimate 1-carboxyvinyltransferase (PSCVT), EC 2.5.1.19
   Phosphoenolpyruvate + Shikimate 5-phosphate ⇌ 5-O-(1-Carboxyvinyl)-3-phosphoshikimate + hydrogenphosphate  (cytosol)
   Genes: 537006.5.peg.323

7. chorismate synthase (CHORS), EC 4.2.3.5
   5-O-(1-Carboxyvinyl)-3-phosphoshikimate → chorismate + hydrogenphosphate  (cytosol)
   Genes: 537006.5.peg.2182

8. anthranilate synthase (ANS), EC 4.1.3.27
   chorismate + L-glutamine → anthranilate + L-glutamate(1-) + proton + pyruvate  (cytosol)
   Genes: 537006.5.peg.1044 and 537006.5.peg.1045

9. anthranilate phosphoribosyltransferase (ANPRT), EC 2.4.2.18
   anthranilate + 5-Phospho-alpha-D-ribose 1-diphosphate → Diphosphate + N-(5-Phospho-D-ribosyl)anthranilate  (cytosol)
   Genes: 537006.5.peg.1043

10. phenylalanine transaminase (PHETA1), EC 2.6.1.58
   2-Oxoglutarate + L-phenylalanine ⇌ L-glutamate(1-) + keto-phenylpyruvate  (cytosol)
   Genes: 0000000.0.peg.1277 or 0000000.0.peg.970

11. tyrosine transaminase (TYRTA), EC 2.6.1.5
   2-Oxoglutarate + L-tyrosine ⇌ 3-(4-hydroxyphenyl)pyruvate + L-glutamate(1-)  (cytosol)
   Genes: 0000000.0.peg.1277 or 0000000.0.peg.970

12. chorismate mutase (CHORM), EC 5.4.99.5
   chorismate → Prephenate  (cytosol)
   Genes: 537006.5.peg.969

13. prephenate dehydrogenase (PPND), EC 1.3.1.12
   Nicotinamide adenine dinucleotide + Prephenate → 3-(4-hydroxyphenyl)pyruvate + carbon dioxide + Nicotinamide adenine dinucleotide - reduced  (cytosol)
   Genes: 537006.5.peg.968

14. PrephenateNADP+ oxidoreductase(decarboxylating) (PPND2), EC 1.3.1.13
   Nicotinamide adenine dinucleotide phosphate + Prephenate → 3-(4-hydroxyphenyl)pyruvate + carbon dioxide + Nicotinamide adenine dinucleotide phosphate - reduced  (cytosol)
   Genes: 0000000.0.peg.968

15. prephenate dehydratase (PPNDH), EC 4.2.1.51
   proton + Prephenate → carbon dioxide + Water + keto-phenylpyruvate  (cytosol)
   Genes: 537006.5.peg.971

16. indole-3-glycerol-phosphate synthase (IGPS), EC 4.1.1.48
   1-(2-Carboxyphenylamino)-1-deoxy-D-ribulose 5-phosphate + proton → C-(3-Indolyl)-glycerol 3-phosphate + carbon dioxide + Water  (cytosol)
   Genes: 537006.5.peg.1042

17. tryptophan synthase (indoleglycerol phosphate) (TRPS1), EC 4.2.1.20
   C-(3-Indolyl)-glycerol 3-phosphate + L-serine → Glyceraldehyde 3-phosphate + Water + L-tryptophan  (cytosol)
   Genes: 537006.5.peg.1040 and 537006.5.peg.1046

Genes: 537006.5.peg.1043, 537006.5.peg.1044, 537006.5.peg.1045, 537006.5.peg.969, 537006.5.peg.2182, 0000000.0.peg.969, 0000000.0.peg.804, 0000000.0.peg.139, 537006.5.peg.1042, 0000000.0.peg.1277, 0000000.0.peg.970, 537006.5.peg.968, 0000000.0.peg.968, 537006.5.peg.971, 537006.5.peg.323, 0000000.0.peg.1621, 537006.5.peg.642, 537006.5.peg.1040, 537006.5.peg.1046